Model Exported from COBRA Toolbox (hongzhonglu/yeast_GEM_multi_omics_analysis): Methylglyoxal metabolism
Organism: Saccharomyces cerevisiae S288C
6 reactions and 6 genes.

reaction | equation | compartment | EC | gene rule | PMID
r_4175: Putative aryl-alcohol dehydrogenase AAD3 (EC 1.1.1.-) | NAD + 3-chlorobenzyl alcohol <-> H+ + NADH + 3-chlorobenzaldehyde | cytoplasm | - | AAD3 [YCR107W] or AAD4 [YDL243C] or AAD10 [YJR155W] or AAD14 [YNL331C] or AAD15 [YOL165C] or YPL088W | -
r_4176: Putative aryl-alcohol dehydrogenase AAD3 (EC 1.1.1.-) | NAD + 3-hydroxybenzyl alcohol <-> H+ + NADH + 3-hydroxybenzaldehyde | cytoplasm | - | AAD3 [YCR107W] or AAD4 [YDL243C] or AAD10 [YJR155W] or AAD14 [YNL331C] or AAD15 [YOL165C] or YPL088W | -
r_4177: Putative aryl-alcohol dehydrogenase AAD3 (EC 1.1.1.-) | NAD + 3-methylbenzyl alcohol <-> H+ + NADH + 3-methylbenzaldehyde | cytoplasm | - | AAD3 [YCR107W] or AAD4 [YDL243C] or AAD10 [YJR155W] or AAD14 [YNL331C] or AAD15 [YOL165C] or YPL088W | -
r_4178: Putative aryl-alcohol dehydrogenase AAD3 (EC 1.1.1.-) | NAD + 4-isopropylbenzyl alcohol <-> H+ + NADH + p-cumic aldehyde | cytoplasm | - | AAD3 [YCR107W] or AAD4 [YDL243C] or AAD10 [YJR155W] or AAD14 [YNL331C] or AAD15 [YOL165C] or YPL088W | -
r_4179: Putative aryl-alcohol dehydrogenase AAD3 (EC 1.1.1.-) | NAD + 4-methylbenzyl alcohol <-> H+ + NADH + 4-methylbenzaldehyde | cytoplasm | - | AAD3 [YCR107W] or AAD4 [YDL243C] or AAD10 [YJR155W] or AAD14 [YNL331C] or AAD15 [YOL165C] or YPL088W | -
r_4180: Benzyl alcohol:NAD+ oxidoreductase | NAD + benzyl alcohol <-> H+ + NADH + benzaldehyde | cytoplasm | - | AAD3 [YCR107W] or AAD4 [YDL243C] or AAD10 [YJR155W] or AAD14 [YNL331C] or AAD15 [YOL165C] or YPL088W | -